Biosynthesis of unsaturated fatty acids in an organism or community that the file does not name
Subsystem of model_spneumoniaeR6 (BioSystemsUM/biomeneco), a genome-scale metabolic model of an organism or community that the file does not name. It holds 4 reactions and 3 genes.

reaction | equation | compartment | EC | gene rule | PMID
Hexadecanoyl-[acp]+Malonyl-[acyl-carrierprotein]=>3-Oxostearoyl-[acp]+Acyl-carrierprotein+CO2 | Hexadecanoyl-[acp] + Malonyl-[acyl-carrier protein] → Acyl-carrier protein + CO2 + 3-Oxostearoyl-[acp] | inlasmic | 2.3.1.179, 2.3.1.199, 2.3.1.41 | fabF [spr0382] | -
3-Oxostearoyl-[acp]+NADPH+H+<=>3-Hydroxyoctadecanoyl-[acp]+NADP+ | H+ + NADPH + 3-Oxostearoyl-[acp] ⇌ NADP+ + 3-Hydroxyoctadecanoyl-[acp] | inlasmic | 1.1.1.100 | spr0710 or fabG [spr0381] or fabG [spr0701] | -
3-Hydroxyoctadecanoyl-[acp]<=>(2E)-Octadecenoyl-[acp]+H2O | 3-Hydroxyoctadecanoyl-[acp] ⇌ H2O + (2E)-Octadecenoyl-[acp] | inlasmic | 4.2.1.134 | - | -
(2E)-Octadecenoyl-[acp]+NADH+H+<=>Octadecanoyl-[acyl-carrierprotein]+NAD+ | NADH + (2E)-Octadecenoyl-[acp] + H+ ⇌ Octadecanoyl-[acyl-carrier protein] + NAD+ | inlasmic | 1.3.1.93 | - | -